Pathway: Homologous recombination - Trichoderma reesei QM6a
KEGG pathway tre03440
Organism: Trichoderma reesei QM6a (Eukaryotes > Fungi > Ascomycetes > Sordariomycetes)
Genes are placed on KEGG's reference pathway by orthology. The organism may not use every step.
Class: Genetic Information Processing > Replication and repair

Genes
TRIREDRAFT_70084: hypothetical protein [K10865]
TRIREDRAFT_66928: hypothetical protein [K04728; EC 2.7.11.1]
TRIREDRAFT_119983: hypothetical protein [K10881]
TRIREDRAFT_71468: replication factor A-like protein [K07466]
TRIREDRAFT_55902: hypothetical protein [K10739]
TRIREDRAFT_59964: hypothetical protein [K10740]
TRIREDRAFT_122447: DNA repair protein [K10873]
TRIREDRAFT_121506: hypothetical protein [K10875; EC 5.6.2.-]
TRIREDRAFT_2095: DNA polymerase delta, catalytic subunit [K02327; EC 2.7.7.7]
TRIREDRAFT_102401: hypothetical protein [K02328]
TRIREDRAFT_75069: hypothetical protein [K03504]
TRIREDRAFT_61551: hypothetical protein [K03505]
TRIREDRAFT_102458: hypothetical protein [K10901; EC 5.6.2.4]
TRIREDRAFT_57488: DNA topoisomerase [K03165; EC 5.6.2.1]
TRIREDRAFT_67527: endonuclease [K08991; EC 3.1.22.-]
TRIREDRAFT_112233: hypothetical protein [K10882; EC 3.1.22.-]
